# Biotin metabolism - Klebsiella sp. PCX
KEGG pathway klx00780
Organism: Klebsiella sp. PCX (Prokaryotes > Bacteria > Enterobacteria > Klebsiella)
The steps and any description are KEGG's general ones. This genome's genes are matched to them by orthology.
Only part of this genome's gene assignments is listed here.
Class: Metabolism > Metabolism of cofactors and vitamins

Biotin (vitamin H or vitamin B7) is the essential cofactor of biotin-dependent carboxylases, such as pyruvate carboxylase and acetyl-CoA carboxylase. Mammals cannot synthesize biotin, while in bacteria, fungi, and plants it is synthesized from pimelate thioester through different pathways. In E. coli and many organisms, pimelate thioester is derived from malonyl-ACP. The pathway starts with the methylation to malonyl-ACP methyl ester, followed by the fatty acid chain elongation cycle to form pimeloyl-ACP methyl ester, which is then demethylated to form pimeloyl-ACP. Pimeloyl-ACP is converted to biotin through the final four steps in the biotin bicyclic ring assembly, which are conserved among biotin-producing organisms. In B. subtilis, biotin is derived from pimeloyl-ACP formed by oxidative cleavage of long-chain acyl-ACPs. Some bacteria synthesize biotin from pimeloyl-CoA derived from pimelate. Biotin is covalently attached to biotin-dependent carboxylase by biotin protein ligase, also known as holocarboxylase synthase in mammals, to form an active holocarboxylase. After degradation of the biotinylated carboxylase into biocytin, it is further degraded by biotinidase to release free biotin, which is recycled in holocarboxylase synthesis. Biotin is catabolized by beta-oxidation of the valeric acid side chain or oxidation of sulfur in the heterocyclic ring.

Pimeloyl-ACP biosynthesis, BioC-BioH pathway, malonyl-ACP => pimeloyl-ACP (module M00572, complete in this genome):
1) Malonyl-[acyl-carrier protein] => Malonyl-[acp] methyl ester. S-Adenosyl-L-methionine + Malonyl-[acyl-carrier protein] <=> S-Adenosyl-L-homocysteine + Malonyl-[acp] methyl ester (R09543, EC 2.1.1.197). Catalysed by malonyl-CoA O-methyltransferase: bioC (GQR96_07675).
2) Malonyl-[acp] methyl ester => 3-Ketoglutaryl-[acp] methyl ester. Malonyl-[acp] methyl ester + Malonyl-[acyl-carrier protein] <=> 3-Ketoglutaryl-[acp] methyl ester + CO2 + Acyl-carrier protein (R10115, EC 2.3.1.179, 2.3.1.41). Catalysed by 3-oxoacyl-[acyl-carrier-protein] synthase I: fabB (GQR96_17555); 3-oxoacyl-[acyl-carrier-protein] synthase II: fabF (GQR96_09160), fabF (GQR96_12340).
3) 3-Ketoglutaryl-[acp] methyl ester => 3-Hydroxyglutaryl-[acp] methyl ester. Reaction R10116.
4) 3-Hydroxyglutaryl-[acp] methyl ester => Enoylglutaryl-[acp] methyl ester. 3-Hydroxyglutaryl-[acp] methyl ester <=> Enoylglutaryl-[acp] methyl ester + H2O (R10117, EC 4.2.1.59). Catalysed by 3-hydroxyacyl-[acyl-carrier-protein] dehydratase: fabZ (GQR96_04450).
5) Enoylglutaryl-[acp] methyl ester => Glutaryl-[acp] methyl ester. Enoylglutaryl-[acp] methyl ester + NADPH + H+ <=> Glutaryl-[acp] methyl ester + NADP+ (R10118, EC 1.3.1.10). Catalysed by enoyl-[acyl-carrier protein] reductase I: fabI (GQR96_10230).
6) Glutaryl-[acp] methyl ester => 3-Ketopimeloyl-[acp] methyl ester. Glutaryl-[acp] methyl ester + Malonyl-[acyl-carrier protein] <=> 3-Ketopimeloyl-[acp] methyl ester + CO2 + Acyl-carrier protein (R10119, EC 2.3.1.179, 2.3.1.41). Catalysed by 3-oxoacyl-[acyl-carrier-protein] synthase I: fabB; 3-oxoacyl-[acyl-carrier-protein] synthase II: fabF.
7) 3-Ketopimeloyl-[acp] methyl ester => 3-Hydroxypimeloyl-[acp] methyl ester. Reaction R10120.
8) 3-Hydroxypimeloyl-[acp] methyl ester => Enoylpimeloyl-[acp] methyl ester. 3-Hydroxypimeloyl-[acp] methyl ester <=> Enoylpimeloyl-[acp] methyl ester + H2O (R10121, EC 4.2.1.59). Catalysed by 3-hydroxyacyl-[acyl-carrier-protein] dehydratase: fabZ.
9) Enoylpimeloyl-[acp] methyl ester => Pimeloyl-[acyl-carrier protein] methyl ester. Enoylpimeloyl-[acp] methyl ester + NADPH + H+ <=> Pimeloyl-[acyl-carrier protein] methyl ester + NADP+ (R10122, EC 1.3.1.10). Catalysed by enoyl-[acyl-carrier protein] reductase I: fabI.
10) Pimeloyl-[acyl-carrier protein] methyl ester => Pimeloyl-[acyl-carrier protein]. Pimeloyl-[acyl-carrier protein] methyl ester + H2O <=> Pimeloyl-[acyl-carrier protein] + Methanol (R09725, EC 3.1.1.85). Catalysed by pimeloyl-[acyl-carrier protein] methyl ester esterase: bioH (GQR96_23010).

Biotin biosynthesis, pimeloyl-ACP/CoA => biotin (module M00123, complete in this genome):
1) Pimeloyl-[acyl-carrier protein] => 8-Amino-7-oxononanoate. Pimeloyl-[acyl-carrier protein] + L-Alanine <=> 8-Amino-7-oxononanoate + Acyl-carrier protein + CO2 (R10124, EC 2.3.1.47). Catalysed by 8-amino-7-oxononanoate synthase: bioF (GQR96_07670).
2) New starting compound: Pimeloyl-CoA => 8-Amino-7-oxononanoate. Pimeloyl-CoA + L-Alanine <=> 8-Amino-7-oxononanoate + CoA + CO2 (R03210, EC 2.3.1.47). Catalysed by 8-amino-7-oxononanoate synthase: bioF.
3) 8-Amino-7-oxononanoate => 7,8-Diaminononanoate. S-Adenosyl-L-methionine + 8-Amino-7-oxononanoate <=> S-Adenosyl-4-methylthio-2-oxobutanoate + 7,8-Diaminononanoate (R03231, EC 2.6.1.62). Catalysed by adenosylmethionine---8-amino-7-oxononanoate aminotransferase: bioA (GQR96_07660).
4) 7,8-Diaminononanoate => Dethiobiotin. ATP + 7,8-Diaminononanoate + CO2 <=> ADP + Orthophosphate + Dethiobiotin (R03182, EC 6.3.3.3). Catalysed by dethiobiotin synthetase: bioD (GQR96_07680), bioD (GQR96_11360).
5) Dethiobiotin => Biotin. Dethiobiotin + Sulfur donor + 2 S-Adenosyl-L-methionine + 2 e- + 2 H+ <=> Biotin + 2 L-Methionine + 2 5'-Deoxyadenosine (R01078, EC 2.8.1.6). Catalysed by biotin synthase: bioB (GQR96_07665).

Further reactions:
8-Amino-7-(carboxyamino)nonanoate => Dethiobiotin. 8-Amino-7-(carboxyamino)nonanoate + ATP <=> Dethiobiotin + ADP + Orthophosphate (R12934, EC 6.3.3.3). Catalysed by dethiobiotin synthetase: bioD.
Biotin => Biotinyl-5'-AMP. ATP + Biotin <=> Diphosphate + Biotinyl-5'-AMP (R01074, EC 6.3.4.15). Catalysed by BirA family transcriptional regulator, biotin operon repressor / biotin---[acetyl-CoA-carboxylase] ligase: birA (GQR96_01010).
Biotinyl-5'-AMP => Holo-[carboxylase]. Biotinyl-5'-AMP + Apo-[carboxylase] <=> AMP + Holo-[carboxylase] (R05145, EC 6.3.4.15). Catalysed by BirA family transcriptional regulator, biotin operon repressor / biotin---[acetyl-CoA-carboxylase] ligase: birA.
Biotin sulfoxide => Biotin. Biotin sulfoxide + NADPH + H+ <=> Biotin + NADP+ + H2O (R10127, EC 1.-.-.-). Catalysed by biotin/methionine sulfoxide reductase: GQR96_06870, GQR96_23660.

Modules complete in this genome:
Biotin biosynthesis, pimeloyl-ACP/CoA => biotin (M00123)
Pimeloyl-ACP biosynthesis, BioC-BioH pathway, malonyl-ACP => pimeloyl-ACP (M00572)
